Valine, leucine and isoleucine biosynthesis - Candidatus Karelsulcia muelleri BGSS
KEGG pathway smub00290
Organism: Candidatus Karelsulcia muelleri BGSS (Prokaryotes > Bacteria > Bacteroidota > Karelsulcia)
Derived from the reference map by orthology, which does not show that the pathway is active here.
Class: Metabolism > Amino acid metabolism

## Leucine biosynthesis, 2-oxoisovalerate => 2-oxoisocaproate (module M00432, complete in this genome)
1. 3-Methyl-2-oxobutanoic acid + Acetyl-CoA => alpha-Isopropylmalate. alpha-Isopropylmalate + CoA <=> Acetyl-CoA + 3-Methyl-2-oxobutanoic acid + H2O (R01213, EC 2.3.3.13). Catalysed by 2-isopropylmalate synthase: IM46_080.
2. alpha-Isopropylmalate <=> (2R,3S)-3-Isopropylmalate. alpha-Isopropylmalate <=> 2-Isopropylmaleate + H2O (R03968, EC 4.2.1.33). Catalysed by 3-isopropylmalate/(R)-2-methylmalate dehydratase large subunit: IM46_076; 3-isopropylmalate/(R)-2-methylmalate dehydratase small subunit: IM46_074. Then: (2R,3S)-3-Isopropylmalate <=> 2-Isopropylmaleate + H2O (R04001, EC 4.2.1.33). Catalysed by 3-isopropylmalate/(R)-2-methylmalate dehydratase large subunit: IM46_076; 3-isopropylmalate/(R)-2-methylmalate dehydratase small subunit: IM46_074.
3. (2R,3S)-3-Isopropylmalate => 4-Methyl-2-oxopentanoate. (2R,3S)-3-Isopropylmalate + NAD+ <=> (2S)-2-Isopropyl-3-oxosuccinate + NADH + H+ (R04426, EC 1.1.1.85). Catalysed by 3-isopropylmalate dehydrogenase: IM46_072. Then: 4-Methyl-2-oxopentanoate + CO2 <=> (2S)-2-Isopropyl-3-oxosuccinate (R01652). Non-enzymatic.

## Valine/isoleucine biosynthesis, pyruvate => valine / 2-oxobutanoate => isoleucine (module M00019, partly present)
1. Pyruvate => (S)-2-Acetolactate. (S)-2-Acetolactate + CO2 <=> 2 Pyruvate (R00226, EC 2.2.1.6). Catalysed by acetolactate synthase I/II/III large subunit: IM46_485.
2. (S)-2-Acetolactate <=> 3-Hydroxy-3-methyl-2-oxobutanoic acid (R05071, EC 1.1.1.86). Catalysed by ketol-acid reductoisomerase: IM46_481.
3. 3-Hydroxy-3-methyl-2-oxobutanoic acid <=> (R)-2,3-Dihydroxy-3-methylbutanoate. (R)-2,3-Dihydroxy-3-methylbutanoate + NADP+ <=> 3-Hydroxy-3-methyl-2-oxobutanoic acid + NADPH + H+ (R04440, EC 1.1.1.86). Catalysed by ketol-acid reductoisomerase: IM46_481.
- Alternative to steps 2-3: (S)-2-Acetolactate => (R)-2,3-Dihydroxy-3-methylbutanoate. (R)-2,3-Dihydroxy-3-methylbutanoate + NADP+ <=> (S)-2-Acetolactate + NADPH + H+ (R04439, EC 1.1.1.86). Catalysed by ketol-acid reductoisomerase: IM46_481.
4. (R)-2,3-Dihydroxy-3-methylbutanoate => 3-Methyl-2-oxobutanoic acid. (R)-2,3-Dihydroxy-3-methylbutanoate <=> 3-Methyl-2-oxobutanoic acid + H2O (R04441, EC 4.2.1.9). Catalysed by dihydroxy-acid dehydratase: IM46_486.
5. 3-Methyl-2-oxobutanoic acid => L-Valine. L-Valine + 2-Oxoglutarate <=> 3-Methyl-2-oxobutanoic acid + L-Glutamate (R01214, EC 2.6.1.42). Catalysed by branched-chain amino acid aminotransferase: IM46_174.
6. New starting compound: 2-Oxobutanoate => (S)-2-Aceto-2-hydroxybutanoate. Pyruvate + 2-Oxobutanoate <=> (S)-2-Aceto-2-hydroxybutanoate + CO2 (R08648, EC 2.2.1.6). Catalysed by acetolactate synthase I/II/III large subunit: IM46_485.
7. (S)-2-Aceto-2-hydroxybutanoate <=> (R)-3-Hydroxy-3-methyl-2-oxopentanoate (R05069, EC 1.1.1.86). Catalysed by ketol-acid reductoisomerase: IM46_481.
8. (R)-3-Hydroxy-3-methyl-2-oxopentanoate <=> (R)-2,3-Dihydroxy-3-methylpentanoate. (R)-2,3-Dihydroxy-3-methylpentanoate + NADP+ <=> (R)-3-Hydroxy-3-methyl-2-oxopentanoate + NADPH + H+ (R05068, EC 1.1.1.86). Catalysed by ketol-acid reductoisomerase: IM46_481.
9. (R)-2,3-Dihydroxy-3-methylpentanoate => (S)-3-Methyl-2-oxopentanoic acid. (R)-2,3-Dihydroxy-3-methylpentanoate <=> (S)-3-Methyl-2-oxopentanoic acid + H2O (R05070, EC 4.2.1.9). Catalysed by dihydroxy-acid dehydratase: IM46_486.
10. (S)-3-Methyl-2-oxopentanoic acid => L-Isoleucine. L-Isoleucine + 2-Oxoglutarate <=> (S)-3-Methyl-2-oxopentanoic acid + L-Glutamate (R02199, EC 2.6.1.42). Catalysed by branched-chain amino acid aminotransferase: IM46_174.

## Isoleucine biosynthesis, pyruvate => 2-oxobutanoate (module M00535, partly present)
1. Pyruvate => (R)-2-Methylmalate. Reaction R07399. No gene is listed for this step.
2. (R)-2-Methylmalate => 2-Methylmaleate. (R)-2-Methylmalate <=> 2-Methylmaleate + H2O (R03896, EC 4.2.1.35). Catalysed by 3-isopropylmalate/(R)-2-methylmalate dehydratase large subunit: IM46_076; 3-isopropylmalate/(R)-2-methylmalate dehydratase small subunit: IM46_074.
3. 2-Methylmaleate => D-erythro-3-Methylmalate. 2-Methylmaleate + H2O <=> D-erythro-3-Methylmalate (R03898, EC 4.2.1.35). Catalysed by 3-isopropylmalate/(R)-2-methylmalate dehydratase large subunit: IM46_076; 3-isopropylmalate/(R)-2-methylmalate dehydratase small subunit: IM46_074.
4. D-erythro-3-Methylmalate => 2-Oxobutanoate. 2-Oxobutanoate + CO2 + NADH + H+ <=> D-erythro-3-Methylmalate + NAD+ (R00994, EC 1.1.1.85). Catalysed by 3-isopropylmalate dehydrogenase: IM46_072.

## Further reactions
- L-Threonine => 2-Oxobutanoate. L-Threonine <=> 2-Oxobutanoate + Ammonia (R00996, EC 4.3.1.19). Catalysed by threonine dehydratase: IM46_479.
- L-Leucine <=> 4-Methyl-2-oxopentanoate. L-Leucine + 2-Oxoglutarate <=> 4-Methyl-2-oxopentanoate + L-Glutamate (R01090, EC 2.6.1.42). Catalysed by branched-chain amino acid aminotransferase: IM46_174.

## Modules complete in this genome
- Leucine biosynthesis, 2-oxoisovalerate => 2-oxoisocaproate (M00432)
